2-oxoglutarate decarboxylation to succinyl-CoA in an organism or community that the file does not name
Subsystem of Andres (Talon-Jost/SynCom), a genome-scale metabolic model of an organism or community that the file does not name. It holds 13 reactions and 15 genes.

1. pyruvate:NAD+ 2-oxidoreductase (CoA-acetylating) (rxn00154_c0), EC 1.2.4.1
   Pyruvate + NAD + CoA → CO2 + NADH + Acetyl-CoA  (cytosol)
   Genes: ((gnl_DSMZ_unitig_0_quiver_consensus_2559706_2558714 or gnl_DSMZ_unitig_0_quiver_consensus_2608301_2609287) and gnl_DSMZ_unitig_0_quiver_consensus_2607208_2608167) or gnl_DSMZ_unitig_0_quiver_consensus_1889834_1891267 or gnl_DSMZ_unitig_0_quiver_consensus_2557396_2556020 or gnl_DSMZ_unitig_0_quiver_consensus_2558710_2557415 or gnl_DSMZ_unitig_0_quiver_consensus_2609314_2610393 or gnl_DSMZ_unitig_0_quiver_consensus_334214_335647 or gnl_DSMZ_unitig_0_quiver_consensus_3957172_3955823
   KEGG R00209; MetaNetX MNXR102425

2. glycine synthase (rxn00908_c0), EC 1.4.4.2
   NAD + Glycine + Tetrahydrofolate → CO2 + NH3 + NADH + 5-10-Methylenetetrahydrofolate  (cytosol)
   Genes: (gnl_DSMZ_unitig_0_quiver_consensus_5306498_5309332 and gnl_DSMZ_unitig_0_quiver_consensus_6724955_6722085) or gnl_DSMZ_unitig_0_quiver_consensus_1889834_1891267 or gnl_DSMZ_unitig_0_quiver_consensus_2557396_2556020 or gnl_DSMZ_unitig_0_quiver_consensus_334214_335647 or gnl_DSMZ_unitig_0_quiver_consensus_3957172_3955823 or gnl_DSMZ_unitig_0_quiver_consensus_5310882_5311973 or gnl_DSMZ_unitig_0_quiver_consensus_6727847_6726768
   KEGG R01221; MetaNetX MNXR100330

3. Dihydrolipoamide:NAD+ oxidoreductase (rxn01241_c0), EC 1.8.1.4, 1.6.4.3
   NAD + Dihydrolipoamide ⇌ H+ + NADH + Lipoamide  (cytosol)
   Genes: gnl_DSMZ_unitig_0_quiver_consensus_1889834_1891267 or gnl_DSMZ_unitig_0_quiver_consensus_2557396_2556020 or gnl_DSMZ_unitig_0_quiver_consensus_334214_335647 or gnl_DSMZ_unitig_0_quiver_consensus_3957172_3955823
   KEGG R01698; MetaNetX MNXR100066

4. 2-oxoglutarate:[dihydrolipoyllysine-residue succinyltransferase]-lipoyllysine 2-oxidoreductase (decarboxylating, acceptor-succinylating) (rxn01243_c0), EC 1.2.4.2
   H+ + 2-Oxoglutarate + Lipoamide → CO2 + S-Succinyldihydrolipoamide  (cytosol)
   Genes: gnl_DSMZ_unitig_0_quiver_consensus_1885641_1888469

5. succinyl-CoA:enzyme N6-(dihydrolipoyl)lysine S-succinyltransferase (rxn01872_c0), EC 2.3.1.61
   Succinyl-CoA + Dihydrolipoamide ⇌ CoA + S-Succinyldihydrolipoamide  (cytosol)
   Genes: gnl_DSMZ_unitig_0_quiver_consensus_1888515_1889729

6. 3-Carboxy-1-hydroxypropyl-ThPP:lipoamde (rxn02376_c0), EC 1.2.4.2
   3-Carboxy-1-hydroxypropyl-ThPP + Lipoamide ⇌ TPP + S-Succinyldihydrolipoamide  (cytosol)
   Genes: gnl_DSMZ_unitig_0_quiver_consensus_1885641_1888469

7. 2-Oxoglutarate:Thiamin diphosphate 2-oxidoreductase(decarboxylating (rxn00441_c0), EC 1.2.4.2
   H+ + TPP + 2-Oxoglutarate → CO2 + 3-Carboxy-1-hydroxypropyl-ThPP  (cytosol)
   Genes: gnl_DSMZ_unitig_0_quiver_consensus_1885641_1888469
   KEGG R00621; MetaNetX MNXR105310

8. 2-Oxoadipate:lipoamde 2-oxidoreductase(decarboxylating and (rxn01424_c0), EC 1.2.4.2
   H+ + Lipoamide + 2-Oxoadipate → CO2 + S-Glutaryldihydrolipoamide  (cytosol)
   Genes: gnl_DSMZ_unitig_0_quiver_consensus_1885641_1888469

9. Glutaryl-CoA:dihydrolipoamide S-succinyltransferase (rxn01873_c0), EC 2.3.1.61
   Dihydrolipoamide + Glutaryl-CoA ⇌ H+ + CoA + S-Glutaryldihydrolipoamide  (cytosol)
   Genes: gnl_DSMZ_unitig_0_quiver_consensus_1888515_1889729

10. 2-oxoadipate dehydrogenase complex (rxn01418_c0), EC 1.2.4.2
   H+ + NAD + CoA + 2-Oxoadipate → CO2 + NADH + Glutaryl-CoA  (cytosol)
   Genes: gnl_DSMZ_unitig_0_quiver_consensus_1885641_1888469 or gnl_DSMZ_unitig_0_quiver_consensus_1888515_1889729 or gnl_DSMZ_unitig_0_quiver_consensus_1889834_1891267 or gnl_DSMZ_unitig_0_quiver_consensus_2557396_2556020 or gnl_DSMZ_unitig_0_quiver_consensus_334214_335647 or gnl_DSMZ_unitig_0_quiver_consensus_3957172_3955823
   KEGG R01933; MetaNetX MNXR94818

11. dihydrolipoylprotein:NAD+ oxidoreductase (rxn06493_c0), EC 1.8.1.4, 1.6.4.3
   NAD + Dihydrolipolprotein ⇌ H+ + NADH + Lipoylprotein  (cytosol)
   Genes: gnl_DSMZ_unitig_0_quiver_consensus_1889834_1891267 or gnl_DSMZ_unitig_0_quiver_consensus_2557396_2556020 or gnl_DSMZ_unitig_0_quiver_consensus_334214_335647 or gnl_DSMZ_unitig_0_quiver_consensus_3957172_3955823
   KEGG R03815; MetaNetX MNXR100069

12. 2-Oxoglutarate dehydrogenase complex (rxn08094_c0), EC 1.2.4.2
   NAD + 2-Oxoglutarate + CoA → CO2 + NADH + Succinyl-CoA  (cytosol)
   Genes: gnl_DSMZ_unitig_0_quiver_consensus_1885641_1888469 or gnl_DSMZ_unitig_0_quiver_consensus_1888515_1889729 or gnl_DSMZ_unitig_0_quiver_consensus_1889834_1891267 or gnl_DSMZ_unitig_0_quiver_consensus_2557396_2556020 or gnl_DSMZ_unitig_0_quiver_consensus_334214_335647 or gnl_DSMZ_unitig_0_quiver_consensus_3957172_3955823
   KEGG R08549; MetaNetX MNXR95655

13. enzyme N6-(dihydrolipoyl)lysine:NAD+ oxidoreductase (rxn15694_c0), EC 1.8.1.4, 1.6.4.3
   NAD + Dihydrolipoamide-E ⇌ H+ + NADH + Enzyme N6-(lipoyl)lysine  (cytosol)
   Genes: gnl_DSMZ_unitig_0_quiver_consensus_1889834_1891267 or gnl_DSMZ_unitig_0_quiver_consensus_2557396_2556020 or gnl_DSMZ_unitig_0_quiver_consensus_334214_335647 or gnl_DSMZ_unitig_0_quiver_consensus_3957172_3955823